Histidine metabolism in an organism or community that the file does not name
Subsystem of iBif452 (SophiaSantos/DesignOptimizationMicrobialCommunities), a genome-scale metabolic model of an organism or community that the file does not name. It holds 10 reactions.
The model file names no subsystems; reactions are grouped by the subsystem or pathway that their identifiers have in BiGG, VMH, KEGG or MetaCyc, so a group may be only a fragment of its pathway.

1. Phosphoribosylpyrophosphate synthetase (PRPPS), EC 2.7.6.1
   alpha-D-Ribose 5-phosphate_C5H11O8P + ATP <=> AMP + H+ + 5-Phospho-alpha-D-ribose 1-diphosphate  (cytosol)

2. ATP phosphoribosyltransferase (ATPPRT), EC 2.4.2.17
   ATP + 5-Phospho-alpha-D-ribose 1-diphosphate => Diphosphate_H4O7P2 + 1-(5-Phosphoribosyl)-ATP_C15H25N5O20P4  (cytosol)

3. Phosphoribosyl-ATP pyrophosphatase (PRATPP), EC 3.6.1.31
   H2O_H2O + 1-(5-Phosphoribosyl)-ATP_C15H25N5O20P4 => 1-(5-Phosphoribosyl)-AMP + H+ + Diphosphate_H4O7P2  (cytosol)

4. Phosphoribosyl-AMP cyclohydrolase (PRAMPC), EC 3.5.4.19
   1-(5-Phosphoribosyl)-AMP + H2O_H2O => 1-(5-Phosphoribosyl)-5-[(5-phosphoribosylamino)methylideneamino]imidazole-4-carboxamide  (cytosol)

5. 1-(5-phosphoribosyl)-5-[(5-phosphoribosylamino)methylideneamino)imidazole-4-carboxamide isomerase (PRMICI), EC 5.3.1.16
   1-(5-Phosphoribosyl)-5-[(5-phosphoribosylamino)methylideneamino]imidazole-4-carboxamide <=> 5-[(5-phospho-1-deoxyribulos-1-ylamino)methylideneamino]-1-(5-phosphoribosyl)imidazole-4-carboxamide  (cytosol)

6. Imidazole-glycerol-3-phosphate synthase (IG3PS), EC 2.4.2.-, 4.1.3.-, 4.3.2.
   L-Glutamine + 5-[(5-phospho-1-deoxyribulos-1-ylamino)methylideneamino]-1-(5-phosphoribosyl)imidazole-4-carboxamide => 5-Amino-1-(5-Phospho-D-ribosyl)imidazole-4-carboxamide + H+ + L-Glutamate_C5H9NO4 + D-erythro-1-(Imidazol-4-yl)glycerol 3-phosphate  (cytosol)

7. Imidazoleglycerol-phosphate dehydratase (IGPDH), EC 4.2.1.19
   D-erythro-1-(Imidazol-4-yl)glycerol 3-phosphate => H2O_H2O + 3-(Imidazol-4-yl)-2-oxopropyl phosphate  (cytosol)

8. Histidinol-phosphatase (HISTP), EC 3.1.3.15
   H2O_H2O + L-Histidinol phosphate => L-Histidinol + Phosphate_H3O4P  (cytosol)

9. Histidinol dehydrogenase (HISTD), EC 1.1.1.23
   L-Histidinol + H2O_H2O + 2 NAD+_C21H27N7O14P2 => 3 H+ + 2 NADH + L-Histidine  (cytosol)

10. Histidinol-phosphate transaminase (HSTPT), EC 2.6.1.9
   L-Glutamate_C5H9NO4 + 3-(Imidazol-4-yl)-2-oxopropyl phosphate => L-Histidinol phosphate + 2-Oxoglutarate  (cytosol)